D-sorbitol degradation I in an organism or community that the file does not name
Subsystem of E_rectale_ATCC33656 (cumbof/muODE), a genome-scale metabolic model of an organism or community that the file does not name. It holds 3 reactions and 1 gene.

- ATP + D-Fructose → H+ + ADP + D-fructose-6-phosphate in the cytosol. ATP:D-fructose 6-phosphotransferase (EC 2.7.1.1, 2.7.1.2), encoded by NC_012781_1_2601. KEGG R00760; MetaNetX MNXR106668.
- ATP + D-Fructose → H+ + ADP + 6-O-phosphonato-beta-D-fructofuranose in the cytosol. ATP:D-fructose 6-phosphotransferase (EC 2.7.1.1, 2.7.1.2), encoded by NC_012781_1_2601.
- ATP + FRUCTOSE → H+ + ADP + 6-O-phosphonato-beta-D-fructofuranose in the cytosol. ATP:D-fructose 6-phosphotransferase (EC 2.7.1.1, 2.7.1.2), encoded by NC_012781_1_2601.